One subsystem of EMBL GEMs Brevibacterium senegalense, a genome-scale metabolic model of Brevibacterium senegalense: 4 reactions and 4 genes.
The model file names no subsystems; reactions are grouped by the subsystem or pathway that their identifiers have in BiGG, VMH, KEGG or MetaCyc, so a group may be only a fragment of its pathway.

1. FMNH2 dependent monooxygenase
   Reduced FMN + O2 + Taurine → Aminoacetaldehyde + FMN + H+ + H2O + Sulfite  (cytosol)
   Genes: WP_019158453.1

2. Aminoacetaldehyde oxidation
   Aminoacetaldehyde + H2O + NAD+ → Glycine + 2 H+ + NADH  (cytosol)
   Genes: WP_019157896.1

3. MSHAMID
   H2O + Bimane conjugated mycothiol (mtb) → 1D-myo-inositol 2-deoxy-D-glucopyranoside + Acetyl-cystine-bimane  (cytosol)
   Genes: WP_019159213.1

4. Mycothiol synthase
   Acetyl-CoA + Cys-1D-myo-inositol 2-deoxy-D-glucopyranoside → CoA + Mycothiol (reduced)  (cytosol)
   Genes: WP_019158186.1

Genes: WP_019157896.1, WP_019158453.1, WP_019159213.1, WP_019158186.1

Subsystem: Sulfur metabolism